Cysteine and methionine metabolism in an organism or community that the file does not name
Subsystem of iNS937 (AdrianoSilva19/Lipid_GEM), a genome-scale metabolic model of an organism or community that the file does not name. It holds 9 reactions and 5 genes.

reaction | equation | compartment | EC | gene rule | PMID
3SPYRSPh: 3-sulfinopyruvate hydrolase (spontaneous), chloroplast | 3-Sulfinopyruvate + H2O -> HSO3 + Pyruvate | H | 3.13.1 | - | -
3SPYRSPm: 3-sulfinopyruvate hydrolase (spontaneous), mitochondria | 3-Sulfinopyruvate + H2O -> HSO3 + Pyruvate | mitochondrion | 3.13.1 | - | -
ACSERSULL: O3-Acetyl-L-serine acetate-lyase (adding hydrogen sulfide), cytosol | O-Acetyl-L-serine + Thiosulfate -> Acetate + H+ + S-Sulfo-L-cysteine | cytoplasm | 2.5.1.47 | NSV4U009972.m.28749 or evm.model.NODE_16034_length_57654_cov_46.603600.9 or evm.model.NODE_2203_length_77821_cov_30.681860.11 | -
ACSERSULLh: O3-Acetyl-L-serine acetate-lyase (adding hydrogen sulfide), chloroplast | O-Acetyl-L-serine + Thiosulfate -> Acetate + H+ + S-Sulfo-L-cysteine | H | 2.5.1.47 | evm.model.NODE_16034_length_57654_cov_46.603600.9 or evm.model.NODE_2203_length_77821_cov_30.681860.11 | -
ACSERSULLm: O3-Acetyl-L-serine acetate-lyase (adding hydrogen sulfide), mitochondria | O-Acetyl-L-serine + Thiosulfate -> Acetate + H+ + S-Sulfo-L-cysteine | mitochondrion | 2.5.1.47 | evm.model.NODE_16034_length_57654_cov_46.603600.9 | -
CYSTAm: L-Cysteine:2-oxoglutarate aminotransferase | 2-Oxoglutarate + L-Cysteine <-> L-Glutamate + Mercaptopyruvate | mitochondrion | 2.6.1.1, 2.6.1.3 | evm.model.NODE_2080_length_84521_cov_33.951492.8 or NSV4U004634.m.21771 | -
SHSL1h: O-Succinyl-L-homoserine succinate-lyase (adding cysteine) | L-Cysteine + O-Succinyl-L-homoserine -> L-Cystathionine + H+ + Succinate | H | 2.5.1.48 | evm.model.NODE_2203_length_77821_cov_30.681860.11 | -
SHSL2h: O-succinyl-L-homoserine succinate-lyase (adding hydrogen sulfide) | Hydrogen sulfide + O-Succinyl-L-homoserine -> L-Homocysteine + Succinate | H | 2.5.1.-, 2.5.1.48 | evm.model.NODE_2203_length_77821_cov_30.681860.11 | -
SHSL4h: O-Succinyl-L-homoserine succinate-lyase (deaminating;2-oxobutanoate-forming) | H2O + O-Succinyl-L-homoserine -> 2-Oxobutanoate + H+ + Ammonium + Succinate | H | 2.5.1.48, 4.2.99.9, 4.3.1 | evm.model.NODE_2203_length_77821_cov_30.681860.11 | - Closed in the default model.